Lactobacillus plantarum WHE 92 (Tjmoutinho/Lactobacillus): Propanoate metabolism
Organism: Lactiplantibacillus plantarum WHE 92
8 reactions and 19 genes.
The model file names no subsystems; reactions are grouped by the subsystem or pathway that their identifiers have in BiGG, VMH, KEGG or MetaCyc, so a group may be only a fragment of its pathway.

1. (S)-2-Methyl-3-oxopropanoyl-CoA:pyruvate carboxyltransferase, EC 2.1.3.1
   Pyruvate + D-methylmalonyl-CoA ⇌ Oxaloacetate + Propionyl-CoA  (cytosol)
   Genes: 1390373_._4_._peg_._901

2. Malonyl-CoA:pyruvate carboxytransferase, EC 2.1.3.1
   Pyruvate + Malonyl-CoA ⇌ Acetyl-CoA + Oxaloacetate  (cytosol)
   Genes: 1390373_._4_._peg_._901

3. propanoyl-CoA:formate C-propanoyltransferase, EC 2.3.1.-, 2.3.1.54
   CoA + 2-Oxobutyrate ⇌ Formate + Propionyl-CoA  (cytosol)
   Genes: 1390373_._4_._peg_._2688 or 1390373_._4_._peg_._2689

4. propanoyl-CoA:phosphate propanoyltransferase, EC 2.3.1.-, 2.3.1.222, 2.3.1.8
   Phosphate + Propionyl-CoA ⇌ CoA + Propionyl phosphate  (cytosol)
   Genes: 1390373_._4_._peg_._2153

5. ATP:propanoate phosphotransferase, EC 2.7.2.1, 2.7.2.15
   ATP + Propionate ⇌ ADP + Propionyl phosphate  (cytosol)
   Genes: 1390373_._4_._peg_._1809 or 1390373_._4_._peg_._1890 or 1390373_._4_._peg_._1891 or 1390373_._4_._peg_._2026 or 1390373_._4_._peg_._2027

6. 3-oxopropanoate:NADP+ oxidoreductase (CoA-malonylating), EC 1.2.1.-, 1.2.1.18, 1.2.1.75
   NADP + CoA + 3-Oxopropanoate ⇌ NADPH + H+ + Malonyl-CoA  (cytosol)
   Genes: 1390373_._4_._peg_._2876 or 1390373_._4_._peg_._2877

7. Propane-1,3-diol:NAD+ 1-oxidoreductase, EC 1.1.1.1, 1.1.1.202
   NADH + H+ + Propanal ⇌ NAD + Optal  (cytosol)
   Genes: 1390373_._4_._peg_._2510

8. 2-Hydroxybutyrate:NAD+ oxidoreductase, EC 1.1.1.27
   NAD + 2-Hydroxybutyrate ⇌ NADH + H+ + 2-Oxobutyrate  (cytosol)
   Genes: 1390373_._4_._peg_._1600 or 1390373_._4_._peg_._1601 or 1390373_._4_._peg_._1974 or 1390373_._4_._peg_._3114 or 1390373_._4_._peg_._3115 or 1390373_._4_._peg_._3152 or 1390373_._4_._peg_._3295